Cofactor and Prosthetic Group Biosynthesis in Rhodobacter capsulatus SB 1003
Subsystem of KBase model GCF_000021865.1, a genome-scale metabolic model of Rhodobacter capsulatus SB 1003. It holds 6 reactions and 7 genes.
The model file names no subsystems; reactions are grouped by the subsystem or pathway that their identifiers have in BiGG, VMH, KEGG or MetaCyc, so a group may be only a fragment of its pathway.

1. Biotin synthase (rxn08180_c0), EC 2.8.1.6
   S-Adenosyl-L-methionine + S + Dethiobiotin → L-Methionine + H+ + BIOT + 5'-Deoxyadenosine  (cytosol)
   Genes: bioB

2. 2C-methyl-D-erythritol 2,4 cyclodiphosphate dehydratase (rxn05293_c0)
   NADH + H+ + 2-C-methyl-D-erythritol2-4-cyclodiphosphate → H2O + NAD + 1-Hydroxy-2-methyl-2-butenyl 4-diphosphate  (cytosol)
   Genes: ispG

3. thiazole phosphate synthesis (rxn09310_c0)
   ATP + L-Tyrosine + L-Cysteine + 1-deoxy-D-xylulose5-phosphate → H2O + CO2 + PPi + AMP + L-Alanine + 2 H+ + 4-Methyl-5--2-phosphoethyl-thiazole + 4-Hydroxy-benzylalcohol  (cytosol)
   Genes: RCAP_RS14065 and RCAP_RS09345 and RCAP_RS02310 and RCAP_RS11100

4. Cobalt-precorrin-2 C(20)-methyltransferase (rxn04046_c0), EC 2.1.1.151
   S-Adenosyl-L-methionine + 2 H+ + Cobalt-precorrin 2 ⇌ S-Adenosyl-homocysteine + Cobalt-precorrin 3  (cytosol)
   Genes: cobI

5. S-adenosylmethione:2-demethylmenaquinone methyltransferase (rxn10094_c0)
   S-Adenosyl-L-methionine + 2-Demethylmenaquinone 8 → S-Adenosyl-homocysteine + H+ + Menaquinone 8  (cytosol)

6. 4-amino-2-methyl-5-phosphomethylpyrimidine synthetase (rxn08131_c0)
   H2O + NAD + AIR → NADH + 2 Formate + 4 H+ + 4-Amino-5-phosphomethyl-2-methylpyrimidine  (cytosol)